Methionine and cysteine metabolism in Acinetobacter baumannii AB TG2031
Subsystem of AGORA2 Acinetobacter baumannii AB TG2031, a genome-scale metabolic model of Acinetobacter baumannii AB TG2031, version 2.01. It holds 22 reactions and 26 genes.

1. homoserine O-trans-acetylase, EC 2.3.1.31
   Acetyl-CoA + L-homoserine ⇌ O-Acetyl-L-homoserine + CoA  (cytosol)
   Genes: 1221280.3.175.peg

2. O-acetylhomoserine (thiol)-lyase, EC 2.5.1.49
   O-Acetyl-L-homoserine + Hydrogen sulfide → Acetate + H+ + L-homocysteine  (cytosol)
   Genes: 1221280.3.2890.peg or 1221280.3.3403.peg

3. O-Acetyl-L-homoserine acetate-lyase, EC 2.5.1.49
   O-Acetyl-L-homoserine + Reduced thioredoxin + thiosulfate(2-) ⇌ Acetate + H+ + L-homocysteine + Sulfite + Oxidized thioredoxin  (cytosol)
   Genes: B777_RS0114870 or B777_RS0117550

4. cysteine synthase (Thiosulfate), EC 2.5.1.47
   O-Acetyl-L-serine + Reduced thioredoxin + thiosulfate(2-) ⇌ Acetate + L-cysteine + H+ + Sulfite + Oxidized thioredoxin  (cytosol)
   Genes: B777_RS0109095

5. Cysteine Desulfhydrase, EC 4.4.1.1
   L-cysteine + H2O → Hydrogen sulfide + Ammonium + Pyruvate  (cytosol)
   Genes: B777_RS0116605

6. cysteine synthase, EC 2.5.1.47
   O-Acetyl-L-serine + Hydrogen sulfide → Acetate + L-cysteine + H+  (cytosol)
   Genes: 1221280.3.1778_5.peg or 1221280.3.277_7.peg

7. O-succinylhomoserine lyase (H2S), irreversible, EC 4.2.99.9
   Hydrogen sulfide + O-Succinyl-L-homoserine → H+ + L-homocysteine + Succinate  (cytosol)
   Genes: B777_RS0114870 or B777_RS0117550

8. Adenosylhomocysteinase, EC 3.3.1.1
   S-Adenosyl-L-homocysteine + H2O ⇌ Adenosine + L-homocysteine  (cytosol)
   Genes: B777_RS0112505

9. Cystathionine Beta-Synthase, EC 4.2.1.22
   L-homocysteine + L-serine → L-cystathionine + H2O  (cytosol)
   Genes: 1221280.3.1778_5.peg or 1221280.3.277_7.peg

10. cystathionine b-lyase, EC 4.4.1.8
   L-cystathionine + H2O → L-homocysteine + Ammonium + Pyruvate  (cytosol)
   Genes: 1221280.3.3215_18.peg

11. homocysteine S-methyltransferase, EC 2.1.1.10
   S-Adenosyl-L-methionine + L-homocysteine → S-Adenosyl-L-homocysteine + H+ + L-methionine  (cytosol)
   Genes: 1221280.3.3109.peg

12. Methyltransferase, EC 2.1.1.-
   5 Methyltetrahydropteroyltri L glutamate + S-Adenosyl-L-homocysteine + H+ ⇌ S-Adenosyl-L-methionine + Tetrahydropteroyltri L glutamate  (cytosol)
   Genes: B777_RS0118030

13. S-adenosylhomocysteine nucleosidase reversible, EC 3.2.2.9
   S-Adenosyl-L-homocysteine + H2O ⇌ Adenine + S-Ribosyl-L-homocysteine  (cytosol)
   Genes: B777_RS0110560 and B777_RS0110560

14. Methionine Adenosyltransferase, EC 2.5.1.6
   ATP + H2O + L-methionine → S-Adenosyl-L-methionine + phosphate + Diphosphate  (cytosol)
   Genes: B777_RS0102175

15. L-methionine-S-oxide reductase, reversible, EC 1.8.4.13, 1.8.4.14
   L-Methionine Sulfoxide + Reduced thioredoxin ⇌ H2O + L-methionine + Oxidized thioredoxin  (cytosol)
   Genes: B777_RS0111490

16. Homocysteine Methyltransferase, EC 2.1.1.10
   L-homocysteine + S-Methyl-L-methionine → H+ + 2 L-methionine  (cytosol)
   Genes: B777_RS0116020

17. Methionine Synthase, EC 2.1.1.13
   5-Methyltetrahydrofolate + L-homocysteine → H+ + L-methionine + 5,6,7,8-Tetrahydrofolate  (cytosol)
   Genes: 1221280.3.3057.peg

18. 5 methyltetrahydropteroyltriglutamate homocysteine S methyltransferase, EC 2.1.1.14
   5 Methyltetrahydropteroyltri L glutamate + L-homocysteine → L-methionine + Tetrahydropteroyltri L glutamate  (cytosol)
   Genes: 1221280.3.3498_18.peg

19. RE3009C
   Phosphoadenosine phosphosulfate + Reduced thioredoxin → 2 H+ + adenosine 3,5-bismonophosphate(4-) + Sulfite + Oxidized thioredoxin  (cytosol)
   Genes: B777_RS0104275 and B777_RS0104275

20. Serine acetyltransferase (EC 2.3.1.30)
   Acetyl-CoA + L-serine → O-Acetyl-L-serine + CoA  (cytosol)
   Genes: 1221280.3.1069_1.peg or 1221280.3.1070_1.peg or 1221280.3.1986_2.peg or 1221280.3.487_1.peg

21. 2-keto-4-methylthiobutyrate transamination, EC 2.6.1.5, 2.6.1.57
   2-keto-4-methylthiobutyrate + L-glutamate → 2-Oxoglutarate + L-methionine  (cytosol)
   Genes: B777_RS0110370

22. L-Serine Ammonia-Lyase Ec:4.3.1.17
   L-serine → Ammonium + Pyruvate  (cytosol)
   Genes: B777_RS0109945 and B777_RS0109945